One subsystem of Gut microbiome atlas model msp_0478, a genome-scale metabolic model of [Clostridium] phoceensis (metagenomic species pangenome msp_0478): 6 reactions.
The model file names no subsystems; reactions are grouped by the subsystem or pathway that their identifiers have in BiGG, VMH, KEGG or MetaCyc, so a group may be only a fragment of its pathway.

reaction | equation | compartment | EC | gene rule | PMID
Ammonia:(acceptor) oxidoreductase | NADH + 2 H+ + Hydroxylamine -> H2O + NAD + NH3 | cytosol | 1.7.1.10, 1.7.99.1 | - | -
ATP:carbamate phosphotransferase | ADP + Carbamoylphosphate -> ATP + H+ + Carbamate | cytosol | 2.7.2.2 | - | -
reduced ferredoxin:dinitrogen oxidoreductase (ATP-hydrolysing) | 16 H2O + 16 ATP + N2 + 8 Reducedferredoxin <-> 16 ADP + 16 Phosphate + 2 NH3 + 6 H+ + 8 Oxidizedferredoxin + H2 | cytosol | 1.18.6.1 | - | -
ethylnitronate:oxygen 2-oxidoreductase (nitrite-forming) | O2 + FMNH2 + Ethylnitronate -> H2O + FMN + Acetaldehyde + Nitrite | cytosol | 1.13.12.16 | - | -
Ferrocytochrome-c:oxygen oxidoreductase | 2 H+ + Nitrite + Cytochrome c2+ -> H2O + Cytochrome c3+ + NO | cytosol | 1.7.2.1 | - | -
ammonia:ferricytochrome-c oxidoreductase | 2 H2O + NH3 + 6 Cytochrome c3+ -> 8 H+ + Nitrite + 6 Cytochrome c2+ | cytosol | 1.7.2.2 | - | -

Subsystem: Nitrogen metabolism